One subsystem of SRR9220474.asm1 (Gibbons-Lab/2021_microbiome_course_data), a genome-scale metabolic model of an organism or community that the file does not name: 6 reactions.
The model file names no subsystems; reactions are grouped by the subsystem or pathway that their identifiers have in BiGG, VMH, KEGG or MetaCyc, so a group may be only a fragment of its pathway.

reaction | equation | compartment | EC | gene rule | PMID
Acetamide transport, extracellular | Acetamide [extracellular space] → Acetamide [cytosol] | several | - | - | -
Release of biotin across the basolatral membrane | Biotin [cytosol] ⇌ Biotin [extracellular space] | several | - | - | -
DHPt | 4,5-dihydroxy-2,3-pentanedione [cytosol] → 4,5-dihydroxy-2,3-pentanedione [extracellular space] | several | - | - | -
IBTOLt | Isobutanol [cytosol] → Isobutanol [extracellular space] | several | - | - | -
Transport of (R)-Pantothenate | (R)-Pantothenate [extracellular space] ⇌ (R)-Pantothenate [cytosol] | several | - | - | -
Thiamine transprot (passive - red blood cell) | Thiamin [extracellular space] ⇌ Thiamin [cytosol] | several | - | - | -

Subsystem: Transport of unknown mechanism